Tyrosine metabolism in Staphylococcus epidermidis M0881
Subsystem of AGORA2 Staphylococcus epidermidis M0881, a genome-scale metabolic model of Staphylococcus epidermidis M0881, version 2.01. It holds 9 reactions and 17 genes.

1. 3, 4-Dihydroxyphenylethyleneglycol:NAD+ Oxidoreductase, EC 1.1.1.1
   3,4-Dihydroxymandelaldehyde + proton + Nicotinamide adenine dinucleotide - reduced ⇌ 3,4-Dihydroxyphenylethyleneglycol + Nicotinamide adenine dinucleotide  (cytosol)
   Genes: B467_RS11450 or B467_RS10865 or WP_001832329.1

2. 3-Hydroxy-L-Tyrosine Carboxy-Lyase, EC 4.1.1.28
   L-dopa + proton → Carbon dioxide + Dopamine  (cytosol)
   Genes: 1213731.3.1438.peg

3. 2-oxo-hept-3-ene-1,7-dioate hydratase, EC 4.2.1.-
   2-Oxohept-3-ene-1,7-dioate + Water → 2,4-Dihydroxyhept-2-enedioate  (cytosol)
   Genes: B467_RS00825

4. prephenate dehydrogenase, EC 1.3.1.12
   Nicotinamide adenine dinucleotide + Prephenate → 3-(4-hydroxyphenyl)pyruvate + Carbon dioxide + Nicotinamide adenine dinucleotide - reduced  (cytosol)
   Genes: 1213731.3.841_15.peg

5. 4-Hydroxyphenylpyruvate:oxygen oxidoreductase (decarboxylating)
   2 3-(4-hydroxyphenyl)pyruvate + O2 → 2 4-hydroxyphenylacetate + 2 Carbon dioxide  (cytosol)
   Genes: EQW00_RS02175 [WP_001832342.1]

6. Tyrosine Transaminase, EC 2.6.1.1, 2.6.1.5, 2.6.1.57, 2.6.1.9
   2-Oxoglutarate + L-tyrosine ⇌ 3-(4-hydroxyphenyl)pyruvate + L-glutamate  (cytosol)
   Genes: 1213731.3.1362_21.peg or 1213731.3.283_17_20.peg or 1213731.3.283_17_20.peg or 1213731.3.466_21.peg

7. PrephenateNADP+ oxidoreductase(decarboxylating), EC 1.3.1.13
   Nicotinamide adenine dinucleotide phosphate + Prephenate → 3-(4-hydroxyphenyl)pyruvate + Carbon dioxide + Nicotinamide adenine dinucleotide phosphate - reduced  (cytosol)
   Genes: EQW00_RS07430 [WP_001831297.1] or B467_RS08240

8. ATP:[protein]-L-tyrosine O-phosphotransferase (receptor-type)
   ATP + proton + Protein tyrosine ⇌ Protein Tyrosine Phosphate + ADP  (cytosol)
   Genes: WP_002457915.1 or EQW00_RS07650 [WP_002456544.1] or WP_002469221.1 or WP_001830698.1 or WP_002457064.1

9. L-Tyrosine Carboxy-Lyase, EC 4.1.1.25, 4.1.1.28
   proton + L-tyrosine → Carbon dioxide + Tyramine  (cytosol)
   Genes: 1213731.3.1438.peg

Genes: B467_RS11450, B467_RS10865, WP_001832329.1, EQW00_RS02175, 1213731.3.1438.peg, B467_RS00825, 1213731.3.841_15.peg, EQW00_RS07430, B467_RS08240, WP_002457915.1, EQW00_RS07650, WP_002469221.1, WP_001830698.1, WP_002457064.1, 1213731.3.1362_21.peg, 1213731.3.283_17_20.peg, 1213731.3.466_21.peg